One subsystem of 1263761.3 (emmamglass/PATHGENN), a genome-scale metabolic model of Mycoplasmoides pneumoniae 39443: 46 reactions.
The model file names no subsystems; reactions are grouped by the subsystem or pathway that their identifiers have in BiGG, VMH, KEGG or MetaCyc, so a group may be only a fragment of its pathway.

reaction | equation | compartment | EC | gene rule | PMID
TRANS-RXN0-240.cp | BIOT [extracellular] <=> BIOT [cytosol] | several | - | - | -
deoxycytidine transport via diffusion (extracellular to periplasm) | Deoxycytidine [extracellular] <=> Deoxycytidine [cytosol] | several | - | - | -
manganese transport in via permease (no H+) | Mn2+ [extracellular] <=> Mn2+ [cytosol] | several | - | - | -
sulfate transport in via proton symport | Sulfate [extracellular] + H+ [extracellular] <=> Sulfate [cytosol] + H+ [cytosol] | several | 2.A.53.-.- | - | -
Vitamin B6 Transport (Plasma Membrane) | Pyridoxol [extracellular] <=> Pyridoxol [cytosol] | several | - | - | -
Dicarboxylate/tricarboxylate carrier (akg:icit) | Isocitrate [extracellular] + 2-Oxoglutarate [extracellular] <=> Isocitrate [cytosol] + 2-Oxoglutarate [cytosol] | several | - | - | -
TRANS-RXN-213.ce | Formate [extracellular] + Oxalate [extracellular] <=> Formate [cytosol] + Oxalate [cytosol] | several | - | - | -
Oxalate transport via proton symport | Oxalate [extracellular] + 2 H+ [extracellular] <=> 2 H+ [cytosol] + Oxalate [cytosol] | several | - | - | -
Cotransport of L-phenylalanine and H+ | 2 L-Phenylalanine [extracellular] + 2 H+ [extracellular] <=> 2 L-Phenylalanine [cytosol] + 2 H+ [cytosol] | several | - | - | -
tryptophan uptake | L-Tryptophan [extracellular] <=> L-Tryptophan [cytosol] | several | - | - | -
Light_rxn_2 | 3 ADP [cytosol] + 3 Phosphate [extracellular] + 14 H+ [extracellular] <=> 3 H2O [cytosol] + 3 ATP [cytosol] + 11 H+ [cytosol] | several | - | - | -
L-threonine transport via diffusion (extracellular to periplasm) | L-Threonine [extracellular] <=> L-Threonine [cytosol] | several | - | - | -
Cotransport of L-alanine and H+ | 2 L-Alanine [extracellular] + 2 H+ [extracellular] <=> 2 L-Alanine [cytosol] + 2 H+ [cytosol] | several | - | - | -
magnesium transport in/out via permease (no H+) | Mg [extracellular] <=> Mg [cytosol] | several | 1.A.35.-.- | - | -
Thiamine transport via diffusion (extracellular to periplasm) | Thiamin [extracellular] <=> Thiamin [cytosol] | several | - | - | -
Cotransport of L-cysteine and H+ | 2 L-Cysteine [extracellular] + 2 H+ [extracellular] <=> 2 H+ [cytosol] + 2 L-Cysteine [cytosol] | several | - | - | -
Folate Transport (Plasma Membrane) | Folate [extracellular] <=> Folate [cytosol] | several | - | - | -
nitrate transport in via proton symport | Nitrate [extracellular] + H+ [extracellular] <=> Nitrate [cytosol] + H+ [cytosol] | several | - | - | -
rxn46442_c | H+ [extracellular] + Malonate [extracellular] + Na+ [extracellular] <=> CO2 [cytosol] + Acetate [cytosol] + Na+ [cytosol] | several | 7.2.4.d | - | -
Nonpolar-Amino-Acid-Transporting Atpase | L-Proline [extracellular] + H2O [extracellular] + ATP [cytosol] => ADP [cytosol] + Phosphate [cytosol] + H+ [cytosol] + L-Proline [cytosol] | several | 3.6.3.22 | - | -
Na+/Proline-L Symporter | L-Proline [extracellular] + Na+ [extracellular] <=> L-Proline [cytosol] + Na+ [cytosol] | several | - | - | -
TRANS-RXN-227.cm | Citrulline [extracellular] <=> Citrulline [cytosol] | several | - | - | -
Cotransport of L-leucine and H+ | 2 H+ [extracellular] + 2 L-Leucine [extracellular] <=> 2 H+ [cytosol] + 2 L-Leucine [cytosol] | several | - | - | -
Fructose transport via PEP:Pyr PTS (f6p generating) (periplasm) | Phosphoenolpyruvate [cytosol] + D-Fructose [extracellular] => Pyruvate [cytosol] + D-fructose-6-phosphate [cytosol] | several | - | - | -
L-Valine Transport In Via Sodium Symport | L-Valine [extracellular] + Na+ [extracellular] <=> L-Valine [cytosol] + Na+ [cytosol] | several | - | - | -
Nicotinamide Transport | Nicotinamide [extracellular] <=> Nicotinamide [cytosol] | several | - | - | -
Chloride/Proton Antiport | 2 Cl- [extracellular] + H+ [extracellular] <=> H+ [cytosol] + 2 Cl- [cytosol] | several | - | - | -
Uracil Permease | Uracil [extracellular] + H+ [extracellular] <=> H+ [cytosol] + Uracil [cytosol] | several | 2.A.40.-.- | - | -
Light_rxn_1 | 2 NADPH [cytosol] + O2 [cytosol] + 14 H+ [cytosol] => 2 H2O [extracellular] + 2 NADP [cytosol] + 12 H+ [extracellular] | several | - | - | -
Pantothenate sodium symporter (periplasm) | PAN [extracellular] + Na+ [extracellular] <=> PAN [cytosol] + Na+ [cytosol] | several | - | - | -
Asparagine/Na+ symporter | L-Asparagine [extracellular] + Na+ [extracellular] <=> L-Asparagine [cytosol] + Na+ [cytosol] | several | - | - | -
Riboflavin permease | Riboflavin [extracellular] <=> Riboflavin [cytosol] | several | - | - | -
cobalt (Co+2) transport via diffusion (extracellular to periplasm) | Co2+ [extracellular] <=> Co2+ [cytosol] | several | - | - | -
calcium / sodium antiporter (1:1) | Ca2+ [extracellular] + Na+ [extracellular] <=> Ca2+ [cytosol] + Na+ [cytosol] | several | - | - | -
deoxyadenosine transport via diffusion (extracellular to periplasm) | Deoxyadenosine [extracellular] <=> Deoxyadenosine [cytosol] | several | - | - | -
Cotransport of L-histidine and H+ | 2 H+ [extracellular] + 2 L-Histidine [extracellular] <=> 2 H+ [cytosol] + 2 L-Histidine [cytosol] | several | - | - | -
Phosphate Transport In/Out Via Three Na+ Symporter | Phosphate [extracellular] + 3 Na+ [extracellular] <=> Phosphate [cytosol] + 3 Na+ [cytosol] | several | 2.A.58.-.- | - | -
L-tyrosine transport via diffusion (extracellular to periplasm) | L-Tyrosine [extracellular] <=> L-Tyrosine [cytosol] | several | - | - | -
Cotransport of L-methionine and H+ | 2 L-Methionine [extracellular] + 2 H+ [extracellular] <=> 2 L-Methionine [cytosol] + 2 H+ [cytosol] | several | - | - | -
Trans-Rxnbwi-115637.Ce.Maizeexp.Ile_Ile | H+ [extracellular] + L-Isoleucine [extracellular] <=> H+ [cytosol] + L-Isoleucine [cytosol] | several | - | - | -
L-lysine transport via diffusion (extracellular to periplasm) | L-Lysine [extracellular] <=> L-Lysine [cytosol] | several | - | - | -
Cotransport of L-glycine and H+ | 2 Glycine [extracellular] + 2 H+ [extracellular] <=> 2 Glycine [cytosol] + 2 H+ [cytosol] | several | - | - | -
sodium independent glutamine/arginine exchange | L-Arginine [extracellular] + L-Glutamine [extracellular] <=> L-Arginine [cytosol] + L-Glutamine [cytosol] | several | - | - | -
aspartate-glutamate peroxisomal shuttle | L-Glutamate [extracellular] + L-Aspartate [extracellular] <=> L-Glutamate [cytosol] + L-Aspartate [cytosol] | several | - | - | -
D-Glucose Transport Via Pep:Pyr Pts | D-Glucose [extracellular] + Phosphoenolpyruvate [cytosol] => Pyruvate [cytosol] + D-glucose-6-phosphate [cytosol] | several | - | - | -
Cotransport of L-serine and H+ | 2 L-Serine [extracellular] + 2 H+ [extracellular] <=> 2 L-Serine [cytosol] + 2 H+ [cytosol] | several | - | - | -

Subsystem: Transport